SR_LR (itsamit/BovineGut): Porphyrin and chlorophyll metabolism
Organism: an organism or community that the file does not name
55 reactions and 17 genes.
The model file names no subsystems; reactions are grouped by the subsystem or pathway that their identifiers have in BiGG, VMH, KEGG or MetaCyc, so a group may be only a fragment of its pathway.

1. ATP:cob(I)yrinic acid-a,c-diamide Cobeta-adenosyltransferase, EC 2.5.1.17
   Cob(I)yrinate diamide + ATP + H+ <=> Triphosphate + Adenosyl cobyrinate diamide  (c0sr)
   Genes: fig|6666666.1104745.peg.355 or fig|6666666.1104745.peg.2450

2. ATP:cobinamide Cobeta-adenosyltransferase, EC 2.5.1.17
   Cobinamide + ATP + H+ <=> Triphosphate + Adenosyl cobinamide  (c0sr)
   Genes: fig|6666666.1104745.peg.2450 or fig|6666666.1104745.peg.355

3. Adenosyl cobinamide kinase, EC 2.7.1.156
   Adenosyl cobinamide + ATP <=> ADP + H+ + Adenosyl cobinamide phosphate  (c0sr)
   Genes: fig|6666666.1104745.peg.1712 or fig|6666666.1104745.peg.1988

4. adenosylcobyric acid:(R)-1-aminopropan-2-yl phosphate ligase, EC 6.3.1.10
   (R)-1-Aminopropan-2-yl phosphate + Adenosylcobyric acid + ATP <=> Adenosyl cobinamide phosphate + ADP + Phosphate + H+  (c0sr)
   Genes: fig|6666666.1104745.peg.1714

5. Adenosyl cobinamide phosphate guanyltransferase, EC 2.7.7.62
   GTP + Adenosyl cobinamide phosphate <=> Adenosylcobinamide-GDP + PPi + H+  (c0sr)
   Genes: fig|6666666.1104745.peg.1712

6. Adenosylcobalamin 5'-phosphate synthase, EC 2.7.8.26
   alpha-Ribazole + Adenosylcobinamide-GDP <=> Calomide + H+ + GMP  (c0sr)
   Genes: fig|6666666.1104745.peg.1715

7. rxn04413, EC 2.7.1.156
   GTP + Adenosyl cobinamide <=> GDP + H+ + Adenosyl cobinamide phosphate  (c0sr)
   Genes: fig|6666666.1104745.peg.1712 or fig|6666666.1104745.peg.1988

8. adenosylcobyric acid:(R)-1-aminopropan-2-ol ligase (ADP-forming), EC 6.3.1.10
   1-Aminopropan-2-ol + ATP + Adenosylcobyric acid <=> ADP + Phosphate + H+ + Adenosyl cobinamide  (c0sr)
   Genes: fig|6666666.1104745.peg.1714

9. adenosylcobyric acid synthase (glutamine-hydrolysing), EC 6.3.5.10
   4 H2O + 4 ATP + 4 L-Glutamine + Adenosyl cobyrinate diamide <=> 4 ADP + 4 Phosphate + 4 L-Glutamate + 4 H+ + Adenosylcobyric acid  (c0sr)
   Genes: fig|6666666.1104745.peg.1713

10. L-Glutamate:tRNA(Glu) ligase (AMP-forming), EC 6.1.1.17, 6.1.1.24
   tRNA-Glu + ATP + L-Glutamate => L-Glutamyl-tRNA-Glu + PPi + AMP + H+  (c0sr)
   Genes: fig|6666666.1104745.peg.1523

11. L glutamate semialdehyde NADP plus oxidoreductaseL glutamyl tRNAGlu forming, EC 1.2.1.70
   NADPH + H+ + L-Glutamyl-tRNA-Glu <=> L-Glutamate1-semialdehyde + NADP + tRNA-Glu  (c0sr)
   Genes: fig|6666666.1104745.peg.1467

12. (S)-4-Amino-5-oxopentanoate 4,5-aminomutase, EC 5.4.3.8
   5-Aminolevulinate <=> L-Glutamate1-semialdehyde  (c0sr)

13. 5 aminolevulinate hydro lyase adding 5 aminolevulinate and cyclizing porphobilinogen forming, EC 4.2.1.24
   2 5-Aminolevulinate => 2 H2O + H+ + Porphobilinogen  (c0sr)
   Genes: fig|6666666.1104745.peg.1464

14. porphobilinogen 4 2 carboxyethyl 3 carboxymethylpyrrol 2 ylmethyltransferase hydrolysing, EC 2.5.1.61, 4.3.1.8
   4 Porphobilinogen + H2O => Hydroxymethylbilane + 4 NH3  (c0sr)
   Genes: fig|6666666.1104745.peg.1466

15. Hydroxymethylbilane hydro-lyase(cyclizing), EC 4.2.1.75
   Hydroxymethylbilane => UroporphyrinogenIII + H2O  (c0sr)
   Genes: fig|6666666.1104745.peg.1465

16. Uroporphyrinogen-III carboxy-lyase, EC 4.1.1.37
   UroporphyrinogenIII + 4 H+ => CoproporphyrinogenIII + 4 CO2  (c0sr)
   Genes: unknown gene

17. Coproporphyrinogen:oxygen oxidoreductase(decarboxylating), EC 1.3.3.3
   2 H+ + O2 + CoproporphyrinogenIII => 2 CO2 + ProtoporphyrinogenIX + 2 H2O  (c0sr)
   Genes: unknown gene

18. Protoporphyrinogen-IX:oxygen oxidoreductase, EC 1.3.3.4
   2 ProtoporphyrinogenIX + 3 O2 => 2 Protoporphyrin + 6 H2O  (c0sr)
   Genes: unknown gene

19. protoheme ferro lyase protoporphyrin forming, EC 4.99.1.1
   Fe2+ + Protoporphyrin => 2 H+ + Heme  (c0sr)
   Genes: unknown gene

20. L-threonine-O-3-phosphate carboxy-lyase, EC 4.1.1.81
   L-Threonine phosphate + H+ => CO2 + (R)-1-Aminopropan-2-yl phosphate  (c0sr)
   Genes: fig|6666666.1104745.peg.1720

21. Nicotinate nucleotide dimethylbenzimidazole phospho D ribosyltransferase, EC 2.4.2.21
   Dimethylbenzimidazole + Nicotinate ribonucleotide <=> alpha-Ribazole 5'-phosphate + H+ + Niacin  (c0sr)
   Genes: fig|6666666.1104745.peg.2199

22. alpha-ribazole 5-phosphate phosphatase, EC 3.1.3.73
   alpha-Ribazole 5'-phosphate + H2O => alpha-Ribazole + Phosphate  (c0sr)
   Genes: unknown gene

23. S-Adenosyl-L-methionine:uroporphyrin-III C-methyltransferase, EC 1.3.1.76
   NAD + Precorrin 2 => Sirohydrochlorin + NADH + 2 H+  (c0sr)
   Genes: unknown gene

24. sirohydrochlorin cobalt-lyase, EC 4.99.1.3
   Co2+ + Sirohydrochlorin => Cobalt-precorrin 2 + 2 H+  (c0sr)
   Genes: fig|6666666.1104745.peg.964 or fig|6666666.1104745.peg.909

25. S-adenosyl-L-methionine:cobalt-factor-II C20-methyltransferase, EC 2.1.1.151
   S-Adenosyl-L-methionine + Cobalt-precorrin 2 <=> Cobalt-factor III + S-Adenosyl-homocysteine + H+  (c0sr)

26. precorrin-3B C17-methyltransferase, EC 2.1.1.131
   S-Adenosyl-L-methionine + Cobalt-precorrin 3 <=> Cobalt-precorrin 4 + S-Adenosyl-homocysteine + H+  (c0sr)

27. cobalt-precorrin-4 methyltransferase, EC 2.1.1.271
   S-Adenosyl-L-methionine + Cobalt-precorrin 4 <=> Co-precorrin-5A + S-Adenosyl-homocysteine + H+  (c0sr)

28. S-adenosyl-L-methionine:cobalt-precorrin-5B (C1)-methyltransferase, EC 2.1.1.195
   S-Adenosyl-L-methionine + Cobalt-precorrin 5B <=> Cobalt-precorrin 6 + S-Adenosyl-homocysteine + H+  (c0sr)

29. rxn07588, EC 2.1.1.-, 2.1.1.132
   S-Adenosyl-L-methionine + Cobalt-precorrin 6B <=> Cobalt-precorrin 7 + S-Adenosyl-homocysteine + H+  (c0sr)

30. S-adenosyl-L-methionine:precorrin-7 C15-methyltransferase (C-12-decarboxylating), EC 2.1.1.196
   S-Adenosyl-L-methionine + Cobalt-precorrin 7 <=> Cobalt-precorrin 8 + S-Adenosyl-homocysteine + CO2  (c0sr)

31. precorrin-8X methylmutase, EC 5.4.1.2, 5.4.99.60
   Cobalt-precorrin 8 => Cobyrinate + H+  (c0sr)

32. cobyrinate:L-glutamine amido-ligase (ADP-forming), EC 6.3.5.11
   2 H2O + 2 ATP + 2 L-Glutamine + Cobyrinate => Cob(II)yrinate diamide + 2 ADP + 2 Phosphate + 2 L-Glutamate + 2 H+  (c0sr)

33. precorrin-6A reductase, EC 1.3.1.54
   NADPH + 2 H+ + Cobalt-precorrin 6 <=> Cobalt-precorrin 6B + NADP  (c0sr)

34. cobalt-precorrin 5A acylhydrolase, EC 3.7.1.12
   H2O + Co-precorrin-5A <=> Cobalt-precorrin 5B + Acetaldehyde  (c0sr)

35. cobalt-precorrin 3 dehydrogenase
   3 H+ + Cobalt-factor III <=> Cobalt-precorrin 3  (c0sr)

36. S-Adenosyl-L-methionine:uroporphyrin-III C-methyltransferase, EC 4.99.1.4
   Fe2+ + Sirohydrochlorin => Siroheme + 2 H+  (c0sr)
   Genes: unknown gene

37. Fe(II):oxygen oxidoreductase, EC 1.16.3.1
   2 H2O + 4 fe3 => 4 Fe2+ + O2 + 4 H+  (c0sr)
   Genes: unknown gene

38. L-Glutamate:tRNA(Glu) ligase (AMP-forming), EC 6.1.1.17, 6.1.1.24
   tRNA-Glu + ATP + L-Glutamate => L-Glutamyl-tRNA-Glu + PPi + AMP + H+  (c0lr)
   Genes: fig|6666666.1104740.peg.517

39. ATP:cobinamide Cobeta-adenosyltransferase, EC 2.5.1.17
   Cobinamide + H+ + ATP => Adenosyl cobinamide + Triphosphate  (c0lr)
   Genes: unknown gene

40. Adenosyl cobinamide kinase, EC 2.7.1.156
   Adenosyl cobinamide + ATP => Adenosyl cobinamide phosphate + ADP + H+  (c0lr)
   Genes: unknown gene

41. Adenosyl cobinamide phosphate guanyltransferase, EC 2.7.7.62
   Adenosyl cobinamide phosphate + GTP => Adenosylcobinamide-GDP + H+ + PPi  (c0lr)
   Genes: unknown gene

42. Adenosylcobalamin 5'-phosphate synthase, EC 2.7.8.26
   alpha-Ribazole + Adenosylcobinamide-GDP => Calomide + GMP + H+  (c0lr)
   Genes: unknown gene

43. Nicotinate nucleotide dimethylbenzimidazole phospho D ribosyltransferase, EC 2.4.2.21
   Dimethylbenzimidazole + Nicotinate ribonucleotide => alpha-Ribazole 5'-phosphate + Niacin + H+  (c0lr)
   Genes: unknown gene

44. alpha-ribazole 5-phosphate phosphatase, EC 3.1.3.73
   H2O + alpha-Ribazole 5'-phosphate => alpha-Ribazole + Phosphate  (c0lr)
   Genes: unknown gene

45. Fe(II):oxygen oxidoreductase, EC 1.16.3.1
   4 fe3 + 2 H2O => 4 Fe2+ + O2 + 4 H+  (c0lr)
   Genes: unknown gene

46. S-Adenosyl-L-methionine:uroporphyrin-III C-methyltransferase, EC 4.99.1.4
   Sirohydrochlorin + Fe2+ => Siroheme + 2 H+  (c0lr)
   Genes: unknown gene

47. protoheme ferro lyase protoporphyrin forming, EC 4.99.1.1
   Heme + 2 H+ <=> Protoporphyrin + Fe2+  (c0lr)
   Genes: unknown gene

48. Protoporphyrinogen-IX:oxygen oxidoreductase, EC 1.3.3.4
   6 H2O + 2 Protoporphyrin <=> 2 ProtoporphyrinogenIX + 3 O2  (c0lr)
   Genes: unknown gene

49. Coproporphyrinogen:oxygen oxidoreductase(decarboxylating), EC 1.3.3.3
   ProtoporphyrinogenIX + 2 H2O + 2 CO2 <=> CoproporphyrinogenIII + O2 + 2 H+  (c0lr)
   Genes: unknown gene

50. Uroporphyrinogen-III carboxy-lyase, EC 4.1.1.37
   CoproporphyrinogenIII + 4 CO2 <=> UroporphyrinogenIII + 4 H+  (c0lr)
   Genes: unknown gene

51. S-Adenosyl-L-methionine:uroporphyrin-III C-methyltransferase, EC 2.1.1.107
   2 S-Adenosyl-L-methionine + UroporphyrinogenIII => Precorrin 2 + H+ + 2 S-Adenosyl-homocysteine  (c0lr)
   Genes: unknown gene

52. S-Adenosyl-L-methionine:uroporphyrin-III C-methyltransferase, EC 1.3.1.76
   Precorrin 2 + NAD => Sirohydrochlorin + 2 H+ + NADH  (c0lr)
   Genes: unknown gene

53. Hydroxymethylbilane hydro-lyase(cyclizing), EC 4.2.1.75
   Hydroxymethylbilane <=> H2O + UroporphyrinogenIII  (c0lr)

54. 5-aminolevulinate hydro-lyase (adding 5-aminolevulinate and cyclizing; porphobilinogen-forming), EC 4.2.1.24
   2 5-Aminolevulinate => 2 H2O + H+ + Porphobilinogen  (c0lr)

55. porphobilinogen:(4-[2-carboxyethyl]-3-[carboxymethyl]pyrrol-2-yl)methyltransferase (hydrolysing), EC 2.5.1.61, 4.3.1.8
   4 Porphobilinogen + H2O => 4 NH3 + Hydroxymethylbilane  (c0lr)

Genes: fig|6666666.1104745.peg.1714, fig|6666666.1104745.peg.1466, fig|6666666.1104745.peg.1465, fig|6666666.1104745.peg.355, fig|6666666.1104745.peg.2450, fig|6666666.1104745.peg.1523, fig|6666666.1104745.peg.1464, fig|6666666.1104745.peg.1720, fig|6666666.1104745.peg.1712, fig|6666666.1104745.peg.1988, fig|6666666.1104745.peg.1713, fig|6666666.1104745.peg.964, fig|6666666.1104745.peg.909, fig|6666666.1104745.peg.1715, fig|6666666.1104745.peg.2199, fig|6666666.1104745.peg.1467, fig|6666666.1104740.peg.517